dTDP-N-acetylviosamine biosynthesis in an organism or community that the file does not name
Subsystem of BY (cumbof/muODE), a genome-scale metabolic model of an organism or community that the file does not name. It holds 5 reactions and 4 genes.

reaction | equation | compartment | EC | gene rule | PMID
dTTP:alpha-D-glucose-1-phosphate thymidylyltransferase | Glucose-1-phosphate + TTP ⇌ PPi + dTDPglucose | cytosol | 2.7.7.24 | CM170637_1_4892 | -
dTDPglucose 4,6-hydro-lyase | dTDPglucose → H2O + dTDP-4-oxo-6-deoxy-D-glucose | cytosol | 4.2.1.46 | CM170637_1_4891 | -
dTDP-4-acetamido-4,6-dideoxy-D-glucose:2-oxoglutarate aminotransferase | H+ + 2-Oxoglutarate + CoA + dTDP-4-acetamido-4,6-dideoxy-D-glucose ⇌ L-Glutamate + Acetyl-CoA + dTDP-4-oxo-6-deoxy-D-glucose | cytosol | 2.6.1.33 | CM170637_1_4061 or CM170637_1_4235 | -
dTDP-4-amino-4,6-dideoxy-D-glucose:2-oxoglutarate aminotransferase | 2-Oxoglutarate + dTDP-4-amino-4,6-dideoxy-D-glucose ⇌ L-Glutamate + dTDP-4-oxo-6-deoxy-D-glucose | cytosol | 2.6.1.33 | CM170637_1_4061 or CM170637_1_4235 | -
dTDP-4-amino-4,6-dideoxy-D-galactose:2-oxoglutarate aminotransferase | 2-Oxoglutarate + dTDP-4-amino-4,6-dideoxy-D-galactose ⇌ L-Glutamate + dTDP-4-oxo-6-deoxy-D-glucose | cytosol | 2.6.1.33 | CM170637_1_4061 or CM170637_1_4235 | -